Purine metabolism - Sinorhizobium meliloti AK83
KEGG pathway smk00230
Organism: Sinorhizobium meliloti AK83 (Prokaryotes > Bacteria > Alphaproteobacteria > Sinorhizobium)
Projected from a reference pathway through KEGG orthologs, so not all of it need apply to this organism.
Class: Metabolism > Nucleotide metabolism

De novo purine biosynthesis, PRPP + glutamine => IMP (module M00048, complete in this genome)
1) 5-Phospho-alpha-D-ribose 1-diphosphate + L-Glutamine => 5-Phosphoribosylamine. 5-Phosphoribosylamine + Diphosphate + L-Glutamate <=> L-Glutamine + 5-Phospho-alpha-D-ribose 1-diphosphate + H2O (R01072, EC 2.4.2.14). Catalysed by amidophosphoribosyltransferase: Sinme_0920.
2) 5-Phosphoribosylamine => 5'-Phosphoribosylglycinamide. ATP + 5-Phosphoribosylamine + Glycine <=> ADP + Orthophosphate + 5'-Phosphoribosylglycinamide (R04144, EC 6.3.4.13). Catalysed by phosphoribosylamine---glycine ligase: Sinme_0565.
3) 5'-Phosphoribosylglycinamide => 5'-Phosphoribosyl-N-formylglycinamide. 10-Formyltetrahydrofolate + 5'-Phosphoribosylglycinamide <=> Tetrahydrofolate + 5'-Phosphoribosyl-N-formylglycinamide (R04325, EC 2.1.2.2). Catalysed by phosphoribosylglycinamide formyltransferase 1: Sinme_0979.
4) 5'-Phosphoribosyl-N-formylglycinamide => 2-(Formamido)-N1-(5'-phosphoribosyl)acetamidine. ATP + 5'-Phosphoribosyl-N-formylglycinamide + L-Glutamine + H2O <=> ADP + Orthophosphate + 2-(Formamido)-N1-(5'-phosphoribosyl)acetamidine + L-Glutamate (R04463, EC 6.3.5.3). Catalysed by phosphoribosylformylglycinamidine synthase subunit PurS: Sinme_1677; phosphoribosylformylglycinamidine synthase subunit PurQ / glutaminase: Sinme_1678; phosphoribosylformylglycinamidine synthase subunit PurL: Sinme_1683.
5) 2-(Formamido)-N1-(5'-phosphoribosyl)acetamidine => Aminoimidazole ribotide. ATP + 2-(Formamido)-N1-(5'-phosphoribosyl)acetamidine <=> ADP + Orthophosphate + Aminoimidazole ribotide (R04208, EC 6.3.3.1). Catalysed by phosphoribosylformylglycinamidine cyclo-ligase: Sinme_0980.
6) Aminoimidazole ribotide => 5-Carboxyamino-1-(5-phospho-D-ribosyl)imidazole. ATP + Aminoimidazole ribotide + HCO3- <=> ADP + Orthophosphate + 5-Carboxyamino-1-(5-phospho-D-ribosyl)imidazole (R07404, EC 6.3.4.18). Catalysed by 5-(carboxyamino)imidazole ribonucleotide synthase: Sinme_2841.
7) 5-Carboxyamino-1-(5-phospho-D-ribosyl)imidazole <=> 1-(5-Phospho-D-ribosyl)-5-amino-4-imidazolecarboxylate (R07405, EC 5.4.99.18). Catalysed by 5-(carboxyamino)imidazole ribonucleotide mutase: Sinme_2840.
8) 1-(5-Phospho-D-ribosyl)-5-amino-4-imidazolecarboxylate <=> 1-(5'-Phosphoribosyl)-5-amino-4-(N-succinocarboxamide)-imidazole. ATP + 1-(5-Phospho-D-ribosyl)-5-amino-4-imidazolecarboxylate + L-Aspartate <=> ADP + Orthophosphate + 1-(5'-Phosphoribosyl)-5-amino-4-(N-succinocarboxamide)-imidazole (R04591, EC 6.3.2.6). Catalysed by phosphoribosylaminoimidazole-succinocarboxamide synthase: Sinme_1676.
9) 1-(5'-Phosphoribosyl)-5-amino-4-(N-succinocarboxamide)-imidazole <=> 1-(5'-Phosphoribosyl)-5-amino-4-imidazolecarboxamide. 1-(5'-Phosphoribosyl)-5-amino-4-(N-succinocarboxamide)-imidazole <=> Fumarate + 1-(5'-Phosphoribosyl)-5-amino-4-imidazolecarboxamide (R04559, EC 4.3.2.2). Catalysed by adenylosuccinate lyase: Sinme_1663.
10) 1-(5'-Phosphoribosyl)-5-amino-4-imidazolecarboxamide => 1-(5'-Phosphoribosyl)-5-formamido-4-imidazolecarboxamide. 10-Formyltetrahydrofolate + 1-(5'-Phosphoribosyl)-5-amino-4-imidazolecarboxamide <=> Tetrahydrofolate + 1-(5'-Phosphoribosyl)-5-formamido-4-imidazolecarboxamide (R04560, EC 2.1.2.3). Catalysed by phosphoribosylaminoimidazolecarboxamide formyltransferase / IMP cyclohydrolase: Sinme_3313.
11) 1-(5'-Phosphoribosyl)-5-formamido-4-imidazolecarboxamide <=> IMP. IMP + H2O <=> 1-(5'-Phosphoribosyl)-5-formamido-4-imidazolecarboxamide (R01127, EC 3.5.4.10). Catalysed by phosphoribosylaminoimidazolecarboxamide formyltransferase / IMP cyclohydrolase: Sinme_3313.

Purine degradation, xanthine => urea (module M00546, complete in this genome)
1) Xanthine => Urate. Xanthine + NAD+ + H2O <=> Urate + NADH + H+ (R02103, EC 1.17.1.4). Catalysed by xanthine dehydrogenase molybdenum-binding subunit: Sinme_4035; xanthine dehydrogenase YagR molybdenum-binding subunit: Sinme_3783, Sinme_4716, Sinme_4792, Sinme_5532; xanthine dehydrogenase YagS FAD-binding subunit: Sinme_3782, Sinme_4715, Sinme_4793, Sinme_5533; xanthine dehydrogenase small subunit: Sinme_4581, Sinme_4915; xanthine dehydrogenase large subunit: Sinme_4580, Sinme_4914; xanthine dehydrogenase YagT iron-sulfur-binding subunit: Sinme_3781, Sinme_4714, Sinme_4794, Sinme_5534.
2) Urate => 5-Hydroxyisourate. Urate + NADH + H+ + Oxygen <=> 5-Hydroxyisourate + NAD+ + H2O (R09514, EC 1.14.13.113). Catalysed by FAD-dependent urate hydroxylase: Sinme_3892.
3) 5-Hydroxyisourate => 5-Hydroxy-2-oxo-4-ureido-2,5-dihydro-1H-imidazole-5-carboxylate. 5-Hydroxyisourate + H2O <=> 5-Hydroxy-2-oxo-4-ureido-2,5-dihydro-1H-imidazole-5-carboxylate (R06601, EC 3.5.2.17). Catalysed by 5-hydroxyisourate hydrolase: Sinme_4552, Sinme_4916.
4) 5-Hydroxy-2-oxo-4-ureido-2,5-dihydro-1H-imidazole-5-carboxylate => (S)-Allantoin. 5-Hydroxy-2-oxo-4-ureido-2,5-dihydro-1H-imidazole-5-carboxylate <=> (S)-Allantoin + CO2 (R06604, EC 4.1.1.97). Catalysed by 2-oxo-4-hydroxy-4-carboxy-5-ureidoimidazoline decarboxylase: Sinme_4550.
5) (S)-Allantoin <=> Allantoate. (S)-Allantoin + H2O <=> Allantoate (R02425, EC 3.5.2.5). Catalysed by allantoinase: Sinme_4549, Sinme_4917.
6) Allantoate <=> Urea. Allantoate + H2O <=> (S)-Ureidoglycolate + Urea (R02422, EC 3.5.3.4). Catalysed by allantoicase: Sinme_4918.

Adenine ribonucleotide degradation, AMP => Urate (module M00958, complete in this genome)
1) AMP => IMP. Reaction R00181. No gene is listed for this step.
2) IMP => Inosine. IMP + H2O <=> Inosine + Orthophosphate (R01126, EC 3.1.3.5). Catalysed by 5'/3'-nucleotidase: Sinme_1335; 5'-nucleotidase / UDP-sugar diphosphatase: Sinme_2857.
3) From the substrate of step 1: AMP => Adenosine. AMP + H2O <=> Adenosine + Orthophosphate (R00183, EC 3.1.3.5). Catalysed by 5'/3'-nucleotidase: Sinme_1335; 5'-nucleotidase / UDP-sugar diphosphatase: Sinme_2857.
4) Adenosine => Inosine. Adenosine + H2O <=> Inosine + Ammonia (R01560, EC 3.5.4.4). Catalysed by adenosine deaminase: Sinme_3463; purine-nucleoside/S-methyl-5'-thioadenosine phosphorylase / adenosine deaminase: Sinme_2390.
5) Inosine <=> Hypoxanthine. Inosine + Orthophosphate <=> Hypoxanthine + alpha-D-Ribose 1-phosphate (R01863, EC 2.4.2.1). Catalysed by purine-nucleoside phosphorylase: Sinme_3460; purine-nucleoside/S-methyl-5'-thioadenosine phosphorylase / adenosine deaminase: Sinme_2390.
6) Hypoxanthine => Xanthine. Hypoxanthine + NAD+ + H2O <=> Xanthine + NADH + H+ (R01768, EC 1.17.1.4). Catalysed by xanthine dehydrogenase molybdenum-binding subunit: Sinme_4035; xanthine dehydrogenase YagR molybdenum-binding subunit: Sinme_3783, Sinme_4716, Sinme_4792, Sinme_5532; xanthine dehydrogenase YagS FAD-binding subunit: Sinme_3782, Sinme_4715, Sinme_4793, Sinme_5533; xanthine dehydrogenase small subunit: Sinme_4581, Sinme_4915; xanthine dehydrogenase large subunit: Sinme_4580, Sinme_4914; xanthine dehydrogenase YagT iron-sulfur-binding subunit: Sinme_3781, Sinme_4714, Sinme_4794, Sinme_5534.
7) Xanthine => Urate. Reaction R02103 (Sinme_4035, Sinme_3783, Sinme_4716, Sinme_4792, Sinme_5532, Sinme_3782, Sinme_4715, Sinme_4793, Sinme_5533, Sinme_4581, Sinme_4915, Sinme_4580, Sinme_4914, Sinme_3781, Sinme_4714, Sinme_4794, Sinme_5534), as in step 1 of module M00546.

Guanine ribonucleotide biosynthesis, IMP => GDP,GTP (module M00050, complete in this genome)
1) IMP => Xanthosine 5'-phosphate. IMP + NAD+ + H2O <=> Xanthosine 5'-phosphate + NADH + H+ (R01130, EC 1.1.1.205). Catalysed by IMP dehydrogenase: Sinme_0469.
2) Xanthosine 5'-phosphate => GMP. ATP + Xanthosine 5'-phosphate + Ammonia <=> AMP + Diphosphate + GMP (R01230, EC 6.3.5.2). Catalysed by GMP synthase (glutamine-hydrolysing): Sinme_3137, Sinme_3643. Alternatively: ATP + Xanthosine 5'-phosphate + L-Glutamine + H2O <=> AMP + Diphosphate + GMP + L-Glutamate (R01231, EC 6.3.5.2). Catalysed by GMP synthase (glutamine-hydrolysing): Sinme_3137, Sinme_3643.
3) GMP <=> GDP. ATP + GMP <=> ADP + GDP (R00332, EC 2.7.4.8). Catalysed by guanylate kinase: Sinme_0943.
4) GDP <=> GTP. ATP + GDP <=> ADP + GTP (R00330, EC 2.7.4.6). Catalysed by nucleoside-diphosphate kinase: Sinme_0961.

Adenine ribonucleotide biosynthesis, IMP => ADP,ATP (module M00049, complete in this genome)
1) IMP => N6-(1,2-Dicarboxyethyl)-AMP. GTP + IMP + L-Aspartate <=> GDP + Orthophosphate + N6-(1,2-Dicarboxyethyl)-AMP (R01135, EC 6.3.4.4). Catalysed by adenylosuccinate synthase: Sinme_2783.
2) N6-(1,2-Dicarboxyethyl)-AMP => AMP. N6-(1,2-Dicarboxyethyl)-AMP <=> Fumarate + AMP (R01083, EC 4.3.2.2). Catalysed by adenylosuccinate lyase: Sinme_1663.
3) AMP <=> ADP. ATP + AMP <=> 2 ADP (R00127, EC 2.7.4.3). Catalysed by adenylate kinase: Sinme_1170.
4) ADP <=> ATP. ATP + NDP <=> ADP + Nucleoside triphosphate (R00331, EC 2.7.4.6). Catalysed by nucleoside-diphosphate kinase: Sinme_0961.

Guanine ribonucleotide degradation, GMP => Urate (module M00959, complete in this genome)
1) GMP => Guanosine. GMP + H2O <=> Guanosine + Orthophosphate (R01227, EC 3.1.3.5). Catalysed by 5'/3'-nucleotidase: Sinme_1335; 5'-nucleotidase / UDP-sugar diphosphatase: Sinme_2857.
2) Guanosine <=> Guanine. Guanosine + Orthophosphate <=> Guanine + alpha-D-Ribose 1-phosphate (R02147, EC 2.4.2.1). Catalysed by purine-nucleoside phosphorylase: Sinme_3460; purine-nucleoside/S-methyl-5'-thioadenosine phosphorylase / adenosine deaminase: Sinme_2390.
3) Guanine => Xanthine. Guanine + H2O <=> Xanthine + Ammonia (R01676, EC 3.5.4.3). Catalysed by guanine deaminase: Sinme_4576, Sinme_4908.
4) Xanthine => Urate. Reaction R02103 (Sinme_4035, Sinme_3783, Sinme_4716, Sinme_4792, Sinme_5532, Sinme_3782, Sinme_4715, Sinme_4793, Sinme_5533, Sinme_4581, Sinme_4915, Sinme_4580, Sinme_4914, Sinme_3781, Sinme_4714, Sinme_4794, Sinme_5534), as in step 1 of module M00546.

Deoxyribonucleotide biosynthesis, ADP/GDP/CDP/UDP => dATP/dGTP/dCTP/dUTP (module M00053, partly present)
1) ADP => dADP. dADP + Thioredoxin disulfide + H2O <=> Thioredoxin + ADP (R02017, EC 1.17.4.1). Catalysed by ribonucleoside-diphosphate reductase alpha chain: Sinme_1450.
2) dADP <=> dATP. ATP + dADP <=> ADP + dATP (R01137, EC 2.7.4.6). Catalysed by nucleoside-diphosphate kinase: Sinme_0961.
3) New starting compound: GDP => dGDP. dGDP + Thioredoxin disulfide + H2O <=> GDP + Thioredoxin (R02019, EC 1.17.4.1). Catalysed by ribonucleoside-diphosphate reductase alpha chain: Sinme_1450.
4) dGDP <=> dGTP. ATP + dGDP <=> ADP + dGTP (R01857, EC 2.7.4.6). Catalysed by nucleoside-diphosphate kinase: Sinme_0961.
5) New starting compound: CDP => dCDP. dCDP + Thioredoxin disulfide + H2O <=> Thioredoxin + CDP (R02024, EC 1.17.4.1). Catalysed by ribonucleoside-diphosphate reductase alpha chain: Sinme_1450.
6) dCDP => dCTP. ATP + dCDP <=> ADP + dCTP (R02326, EC 2.7.4.6). Catalysed by nucleoside-diphosphate kinase: Sinme_0961.
7) New starting compound: UDP => dUDP. dUDP + Thioredoxin disulfide + H2O <=> Thioredoxin + UDP (R02018, EC 1.17.4.1). Catalysed by ribonucleoside-diphosphate reductase alpha chain: Sinme_1450.
8) dUDP => dUTP. ATP + dUDP <=> ADP + dUTP (R02331, EC 2.7.4.6). Catalysed by nucleoside-diphosphate kinase: Sinme_0961.

Further reactions
  D-Ribose 5-phosphate => 5-Phospho-alpha-D-ribose 1-diphosphate. ATP + D-Ribose 5-phosphate <=> AMP + 5-Phospho-alpha-D-ribose 1-diphosphate (R01049, EC 2.7.6.1). Catalysed by ribose-phosphate pyrophosphokinase: Sinme_2393.
  1-(5'-Phosphoribosyl)-5-amino-4-imidazolecarboxamide <=> 5-Amino-4-imidazolecarboxyamide. 1-(5'-Phosphoribosyl)-5-amino-4-imidazolecarboxamide + Diphosphate <=> 5-Amino-4-imidazolecarboxyamide + 5-Phospho-alpha-D-ribose 1-diphosphate (R04378, EC 2.4.2.7). Catalysed by adenine phosphoribosyltransferase: Sinme_2406.
  AMP => Adenine. AMP + H2O <=> Adenine + D-Ribose 5-phosphate (R00182, EC 3.2.2.4). Catalysed by AMP nucleosidase: Sinme_0756.
  Adenine => Hypoxanthine. Adenine + H2O <=> Hypoxanthine + Ammonia (R01244, EC 3.5.4.2). Catalysed by adenine deaminase: Sinme_2453, Sinme_4923, Sinme_6140, Sinme_6142.
  Hypoxanthine => IMP. IMP + Diphosphate <=> Hypoxanthine + 5-Phospho-alpha-D-ribose 1-diphosphate (R01132, EC 2.4.2.8). Catalysed by hypoxanthine phosphoribosyltransferase: Sinme_2708.
  Adenine <=> Deoxyadenosine. Deoxyadenosine + Orthophosphate <=> Adenine + 2-Deoxy-D-ribose 1-phosphate (R02557, EC 2.4.2.1). Catalysed by purine-nucleoside phosphorylase: Sinme_3460.
  dAMP <=> dADP. ATP + dAMP <=> ADP + dADP (R01547, EC 2.7.4.3). Catalysed by adenylate kinase: Sinme_1170.
  dAMP <=> Deoxyadenosine. dAMP + H2O <=> Deoxyadenosine + Orthophosphate (R02088, EC 3.1.3.5, 3.1.3.89). Catalysed by 5'/3'-nucleotidase: Sinme_1335; 5'-nucleotidase: Sinme_0899; 5'-nucleotidase / UDP-sugar diphosphatase: Sinme_2857.
  Deoxyadenosine => Deoxyinosine. Deoxyadenosine + H2O <=> Deoxyinosine + Ammonia (R02556, EC 3.5.4.4). Catalysed by adenosine deaminase: Sinme_3463.
  Deoxyinosine <=> Hypoxanthine. Deoxyinosine + Orthophosphate <=> Hypoxanthine + 2-Deoxy-D-ribose 1-phosphate (R02748, EC 2.4.2.1). Catalysed by purine-nucleoside phosphorylase: Sinme_3460.
  AMP <=> Adenine. AMP + Diphosphate <=> Adenine + 5-Phospho-alpha-D-ribose 1-diphosphate (R00190, EC 2.4.2.7). Catalysed by adenine phosphoribosyltransferase: Sinme_2406.
  Adenosine <=> Adenine. Adenosine + Orthophosphate <=> Adenine + alpha-D-Ribose 1-phosphate (R01561, EC 2.4.2.1). Catalysed by purine-nucleoside phosphorylase: Sinme_3460; purine-nucleoside/S-methyl-5'-thioadenosine phosphorylase / adenosine deaminase: Sinme_2390.
  Xanthine => Xanthosine 5'-phosphate. Xanthosine 5'-phosphate + Diphosphate <=> Xanthine + 5-Phospho-alpha-D-ribose 1-diphosphate (R02142, EC 2.4.2.22, 2.4.2.8). Catalysed by hypoxanthine phosphoribosyltransferase: Sinme_2708; xanthine phosphoribosyltransferase: Sinme_1539.
  Xanthosine 5'-phosphate => Xanthosine. Xanthosine 5'-phosphate + H2O <=> Xanthosine + Orthophosphate (R02719, EC 3.1.3.5). Catalysed by 5'/3'-nucleotidase: Sinme_1335; 5'-nucleotidase / UDP-sugar diphosphatase: Sinme_2857.
  Xanthosine <=> Xanthine. Xanthosine + Orthophosphate <=> Xanthine + alpha-D-Ribose 1-phosphate (R02297, EC 2.4.2.1). Catalysed by purine-nucleoside phosphorylase: Sinme_3460.
  (S)-Allantoin <=> (R)(-)-Allantoin (R03925, EC 5.1.99.3). Catalysed by allantoin racemase: Sinme_2653, Sinme_6095.
  (S)-Ureidoglycine => (S)-Ureidoglycolate. (S)-Ureidoglycine + H2O <=> (S)-Ureidoglycolate + Ammonia (R05554, EC 3.5.3.26). Catalysed by (S)-ureidoglycine aminohydrolase: Sinme_4344.
  (S)-Ureidoglycolate <=> Urea + Glyoxylate. (S)-Ureidoglycolate <=> Glyoxylate + Urea (R00776, EC 4.3.2.3). Catalysed by ureidoglycolate lyase: Sinme_4351, Sinme_4551.
  Urea => HCO3- + Ammonia. Urea + 2 H2O <=> HCO3- + 2 Ammonia (R13420, EC 3.5.1.5). Catalysed by urease subunit alpha: Sinme_2519; urease subunit beta: Sinme_2522; urease subunit gamma: Sinme_2524.
  ATP => AMP. ATP + H2O <=> AMP + Diphosphate (R00087, EC 3.6.1.9). Catalysed by nucleoside triphosphate diphosphatase: Sinme_1268.
  ATP => 3',5'-Cyclic AMP. ATP <=> 3',5'-Cyclic AMP + Diphosphate (R00089, EC 4.6.1.1). Catalysed by adenylate cyclase: Sinme_0109, Sinme_0232, Sinme_0986, Sinme_1933, Sinme_2499, Sinme_2824, Sinme_2913, Sinme_3048, Sinme_3587, Sinme_3872, Sinme_4267, Sinme_4322, Sinme_4942, Sinme_5233, Sinme_5317, Sinme_5528, Sinme_6056.
  3',5'-Cyclic AMP => AMP. 3',5'-Cyclic AMP + H2O <=> AMP (R00191, EC 3.1.4.53). Catalysed by 3',5'-cyclic-AMP phosphodiesterase: Sinme_0106.
  Guanine => GMP. GMP + Diphosphate <=> Guanine + 5-Phospho-alpha-D-ribose 1-diphosphate (R01229, EC 2.4.2.22, 2.4.2.8). Catalysed by hypoxanthine phosphoribosyltransferase: Sinme_2708; xanthine phosphoribosyltransferase: Sinme_1539.
  dGTP => dGMP. dGTP + H2O <=> dGMP + Diphosphate (R01855, EC 3.6.1.-). Catalysed by XTP/dITP diphosphohydrolase: Sinme_0007.
  dGMP <=> Deoxyguanosine. dGMP + H2O <=> Deoxyguanosine + Orthophosphate (R01968, EC 3.1.3.5, 3.1.3.89). Catalysed by 5'/3'-nucleotidase: Sinme_1335; 5'-nucleotidase: Sinme_0899; 5'-nucleotidase / UDP-sugar diphosphatase: Sinme_2857.
  dGMP <=> dGDP. ATP + dGMP <=> ADP + dGDP (R02090, EC 2.7.4.8). Catalysed by guanylate kinase: Sinme_0943.
  N6-Succino-2-amino-2'-deoxyadenylate => dZMP. N6-Succino-2-amino-2'-deoxyadenylate <=> dZMP + Fumarate (R12851, EC 4.3.2.2). Catalysed by adenylosuccinate lyase: Sinme_1663.
  dZMP => dZDP. dZMP + ATP <=> dZDP + ADP (R12852, EC 2.7.4.8). Catalysed by guanylate kinase: Sinme_0943.
  dZDP => dZTP. dZDP + ATP <=> dZTP + ADP (R12853, EC 2.7.4.6). Catalysed by nucleoside-diphosphate kinase: Sinme_0961.
  Deoxyguanosine <=> Guanine. Deoxyguanosine + Orthophosphate <=> Guanine + 2-Deoxy-D-ribose 1-phosphate (R01969, EC 2.4.2.1). Catalysed by purine-nucleoside phosphorylase: Sinme_3460.
  dGTP => Deoxyguanosine. dGTP + H2O <=> Deoxyguanosine + Triphosphate (R01856, EC 3.1.5.1). Catalysed by dGTPase: Sinme_1324.
  GTP => GMP. GTP + H2O <=> GMP + Diphosphate (R00426, EC 3.6.1.9). Catalysed by nucleoside triphosphate diphosphatase: Sinme_1268.
  GTP => Guanosine 3'-diphosphate 5'-triphosphate. ATP + GTP <=> AMP + Guanosine 3'-diphosphate 5'-triphosphate (R00429, EC 2.7.6.5). Catalysed by GTP diphosphokinase / guanosine-3',5'-bis(diphosphate) 3'-diphosphatase: Sinme_0859.
  Guanosine 3'-diphosphate 5'-triphosphate <=> Guanosine 3',5'-bis(diphosphate). Guanosine 3'-diphosphate 5'-triphosphate + H2O <=> Guanosine 3',5'-bis(diphosphate) + Orthophosphate (R03409, EC 3.6.1.11, 3.6.1.40). Catalysed by exopolyphosphatase / guanosine-5'-triphosphate,3'-diphosphate pyrophosphatase: Sinme_0464, Sinme_0984.
  Guanosine 3',5'-bis(diphosphate) <=> GDP. Guanosine 3',5'-bis(diphosphate) + H2O <=> GDP + Diphosphate (R00336, EC 3.1.7.2). Catalysed by GTP diphosphokinase / guanosine-3',5'-bis(diphosphate) 3'-diphosphatase: Sinme_0859.
  GTP => 3',5'-Cyclic GMP. GTP <=> 3',5'-Cyclic GMP + Diphosphate (R00434, EC 4.6.1.1). Catalysed by adenylate cyclase: Sinme_0109, Sinme_0232, Sinme_0986, Sinme_1933, Sinme_2499, Sinme_2824, Sinme_2913, Sinme_3048, Sinme_3587, Sinme_3872, Sinme_4267, Sinme_4322, Sinme_4942, Sinme_5233, Sinme_5317, Sinme_5528, Sinme_6056.
  IDP <=> ITP. ATP + IDP <=> ADP + ITP (R00722, EC 2.7.4.6). Catalysed by nucleoside-diphosphate kinase: Sinme_0961.
  ITP => IMP. ITP + H2O <=> IMP + Diphosphate (R00720, EC 3.6.1.66). Catalysed by XTP/dITP diphosphohydrolase: Sinme_0007; nucleoside triphosphate diphosphatase: Sinme_1268.
  alpha-D-Ribose 1-phosphate <=> D-Ribose 5-phosphate (R01057, EC 5.4.2.2, 5.4.2.7). Catalysed by phosphoglucomutase: Sinme_2901; phosphopentomutase: Sinme_3464.
  XTP => Xanthosine 5'-phosphate. XTP + H2O <=> Xanthosine 5'-phosphate + Diphosphate (R02720, EC 3.6.1.66). Catalysed by XTP/dITP diphosphohydrolase: Sinme_0007.
  dIDP <=> dITP. ATP + dIDP <=> ADP + dITP (R03530, EC 2.7.4.6). Catalysed by nucleoside-diphosphate kinase: Sinme_0961.
  dITP => 2'-Deoxyinosine 5'-phosphate. dITP + H2O <=> 2'-Deoxyinosine 5'-phosphate + Diphosphate (R03531, EC 3.6.1.66). Catalysed by XTP/dITP diphosphohydrolase: Sinme_0007.
  2',3'-Cyclic AMP => 3'-AMP. 2',3'-Cyclic AMP + H2O <=> 3'-AMP (R03537, EC 3.1.4.16). Catalysed by 2',3'-cyclic-nucleotide 2'-phosphodiesterase / 3'-nucleotidase: Sinme_1527; 2',3'-cyclic-nucleotide 2'-phosphodiesterase: Sinme_2812.
  3'-AMP => Adenosine. 3'-AMP + H2O <=> Adenosine + Orthophosphate (R01562, EC 3.1.3.6). Catalysed by 2',3'-cyclic-nucleotide 2'-phosphodiesterase / 3'-nucleotidase: Sinme_1527; 5'/3'-nucleotidase: Sinme_1335.
  2',3'-Cyclic GMP => Guanosine 3'-phosphate. 2',3'-Cyclic GMP + H2O <=> Guanosine 3'-phosphate (R05135, EC 3.1.4.16). Catalysed by 2',3'-cyclic-nucleotide 2'-phosphodiesterase / 3'-nucleotidase: Sinme_1527; 2',3'-cyclic-nucleotide 2'-phosphodiesterase: Sinme_2812.
  Guanosine 3'-phosphate => Guanosine. Guanosine 3'-phosphate + H2O <=> Guanosine + Orthophosphate (R02148, EC 3.1.3.6). Catalysed by 2',3'-cyclic-nucleotide 2'-phosphodiesterase / 3'-nucleotidase: Sinme_1527; 5'/3'-nucleotidase: Sinme_1335.
  Sulfate => Adenylyl sulfate. ATP + Sulfate <=> Diphosphate + Adenylyl sulfate (R00529, EC 2.7.7.4). Catalysed by bifunctional enzyme CysN/CysC: Sinme_4972, Sinme_6330; sulfate adenylyltransferase subunit 1: Sinme_0652; sulfate adenylyltransferase subunit 2: Sinme_0653, Sinme_4973, Sinme_6331.
  Adenylyl sulfate => 3'-Phosphoadenylyl sulfate. ATP + Adenylyl sulfate <=> ADP + 3'-Phosphoadenylyl sulfate (R00509, EC 2.7.1.25). Catalysed by bifunctional enzyme CysN/CysC: Sinme_4972, Sinme_6330.

Modules complete in this genome
  De novo purine biosynthesis, PRPP + glutamine => IMP (M00048)
  Adenine ribonucleotide biosynthesis, IMP => ADP,ATP (M00049)
  Guanine ribonucleotide biosynthesis, IMP => GDP,GTP (M00050)
  PRPP biosynthesis, ribose-5P => PRPP (M00005)
  Purine degradation, xanthine => urea (M00546)
  Guanine ribonucleotide degradation, GMP => Urate (M00959)
  Adenine ribonucleotide degradation, AMP => Urate (M00958)
